AGORA2 Salmonella enterica subsp enterica serovar Agona str 52 F 08: Squalene and cholesterol synthesis
Organism: Salmonella enterica subsp enterica serovar Agona str 52 F 08
4 reactions and 7 genes.

1. Diphosphomevalonate Decarboxylase, Cytosol
   (R)-5-Diphosphomevalonate + ATP => ADP + CO2 + Isopentenyl diphosphate + phosphate  (cytosol)
   Genes: WP_000137618.1

2. Isopentenyl-Diphosphate D-Isomerase, EC 5.3.3.2
   Isopentenyl diphosphate <=> Dimethylallyl diphosphate  (cytosol)
   Genes: WP_000133992.1 or SA52_RS10770

3. (2E,6E)-farnesyl-diphosphate diphosphate-lyase(alpha-farnesene-forming)
   Farnesyl diphosphate <=> alpha-Farnesene + Diphosphate  (cytosol)
   Genes: SA52_RS07475 or WP_000918457.1

4. Mevalonate Kinase (ATP) Cytosol
   ATP + (R)-mevalonate => (R)-5-phosphonatomevalonate(3-) + ADP + H+  (cytosol)
   Genes: SA52_RS27235 or WP_001219283.1